One subsystem of 176279.9 (emmamglass/Bacterial_Pathogens_GENRE_Database), a genome-scale metabolic model of Staphylococcus epidermidis RP62A: 7 reactions and 8 genes.
The model file names no subsystems; reactions are grouped by the subsystem or pathway that their identifiers have in BiGG, VMH, KEGG or MetaCyc, so a group may be only a fragment of its pathway.
The model names genes by KEGG entries, such as wci:WS105_0555. These are probably homologs, not this organism's own genes.

1. Biotin:CoA ligase (AMP-forming), EC 6.2.1.11, 6.3.4.10, 6.3.4.11
   BIOT + ATP -> Biotinyl-5-AMP + PPi  (cytosol)
   Genes: wci:WS105_0555 or ser:SERP1026

2. Biotinyl-5'-AMP:apo-[carboxylase] ligase (AMP-forming), EC 6.3.4.10, 6.3.4.11, 6.3.4.15
   Apo-[carboxylase] + Biotinyl-5-AMP <-> Holo-[carboxylase] + AMP + 2 H+  (cytosol)
   Genes: wci:WS105_0555 or ser:SERP1026

3. 6-Carboxyhyxanoate:CoA ligase (AMP-forming), EC 6.2.1.14
   Pimelate + ATP + CoA -> Pimeloyl-CoA + PPi + AMP + H+  (cytosol)
   Genes: ser:SERP2393

4. 6-Carboxyhexanoyl-Coa:L-Alanine C-Carboxyhexanoyltransferase (Decarboxylating), EC 2.3.1.47
   L-Alanine + H+ + Pimeloyl-CoA <-> 8-Amino-7-oxononanoate + CoA + CO2  (cytosol)
   Genes: ser:SERP2394

5. 7,8-diaminonanoate transaminase, EC 2.6.1.62
   8-Amino-7-oxononanoate + S-Adenosyl-L-methionine <-> S-Adenosyl-4-methylthio-2-oxobutanoate + 7-8-Diaminononanoate  (cytosol)
   Genes: ser:SERP2395

6. 7,8-Diaminononanoate:carbon-dioxide cyclo-ligase, EC 6.3.3.3
   7-8-Diaminononanoate + ATP + CO2 -> Dethiobiotin + ADP + Phosphate + 3 H+  (cytosol)
   Genes: sgl:SG1466 or ser:SERP2396

7. S-Adenosyl-L-Methionine:Malonyl-Coa O-Methyltransferase, EC 2.1.1.197
   S-Adenosyl-L-methionine + Malonyl-CoA <-> Malonyl-CoA methyl ester + S-Adenosyl-homocysteine  (cytosol)
   Genes: vha:VIBHAR_01809

Genes: wci:WS105_0555, ser:SERP1026, sgl:SG1466, ser:SERP2396, ser:SERP2393, vha:VIBHAR_01809, ser:SERP2395, ser:SERP2394

Subsystem: Biotin metabolism